ModelinRefCondition_hcys_L_c (bgoli/cbmpy-dev): Citric Acid Cycle
Organism: an organism or community that the file does not name
7 reactions.
The model file names no subsystems; reactions are grouped by the subsystem or pathway that their identifiers have in BiGG, VMH, KEGG or MetaCyc, so a group may be only a fragment of its pathway.

1. isocitrate dehydrogenase (NADP) (ICDHy)
   NADP+ + Isocitrate => CO2 + NADPH + 2-Oxoglutarate  (cytosol)

2. 2 oxoglutarate decarboxylase (OXGDC), EC 4.1.1.71
   2-Oxoglutarate + H+ => CO2 + Succinic semialdehyde  (cytosol)

3. Succinate dehydrogenase (SUCD1), EC 1.3.5.1
   Succinate [cytosol] + FAD [cytosol] <=> FADH2 [extracellular space] + Fumarate [cytosol]

4. fumarase (FUM), EC 4.2.1.2
   H2O + Fumarate <=> L-Malate  (cytosol)

5. malate dehydrogenase (MDH), EC 1.1.1.299, 1.1.1.37
   NAD+ + L-Malate <=> H+ + NADH + Oxaloacetate  (cytosol)

6. citrate synthase (CS), EC 2.3.3.1, 2.3.3.16, 2.3.3.3
   H2O + Acetyl-CoA + Oxaloacetate => H+ + CoA + Citrate  (cytosol)

7. succinyl-CoA synthetase (ADP-forming) (SUCOAS), EC 6.2.1.5
   ATP + CoA + Succinate <=> ADP + Phosphate + Succinyl-CoA  (cytosol)